Pathway: Metabolic pathways - Poriferisphaera corsica (part 1 of 6)
KEGG pathway pcor01100
Organism: Poriferisphaera corsica (Prokaryotes > Bacteria > Planctomycetota > Poriferisphaera)
The steps and any description are KEGG's general ones. This genome's genes are matched to them by orthology.
Class: Pathway map

## Fatty acid biosynthesis, elongation (module M00083, complete in this genome)
1. Acetyl-[acyl-carrier protein] + Malonyl-[acyl-carrier protein] <=> Acetoacetyl-[acp]. Acetyl-[acyl-carrier protein] + Malonyl-[acyl-carrier protein] <=> Acetoacetyl-[acp] + CO2 + Acyl-carrier protein (R04355, EC 2.3.1.179). Catalysed by 3-oxoacyl-[acyl-carrier-protein] synthase II: fabF_1 (KS4_09080), fabF_2 (KS4_26740), fabF_3 (KS4_30150), fabF_4 (KS4_30170).
2. Acetoacetyl-[acp] <=> (3R)-3-Hydroxybutanoyl-[acyl-carrier protein]. (3R)-3-Hydroxybutanoyl-[acyl-carrier protein] + NADP+ <=> Acetoacetyl-[acp] + NADPH + H+ (R04533, EC 1.1.1.100). Catalysed by 3-oxoacyl-[acyl-carrier protein] reductase: fabG (KS4_09100).
3. (3R)-3-Hydroxybutanoyl-[acyl-carrier protein] <=> But-2-enoyl-[acyl-carrier protein]. (3R)-3-Hydroxybutanoyl-[acyl-carrier protein] <=> But-2-enoyl-[acyl-carrier protein] + H2O (R04428, EC 4.2.1.59). Catalysed by 3-hydroxyacyl-[acyl-carrier-protein] dehydratase: fabZ_1 (KS4_05370), fabZ_2 (KS4_05390), fabZ_3 (KS4_18470); UDP-3-O-[3-hydroxymyristoyl] N-acetylglucosamine deacetylase / 3-hydroxyacyl-[acyl-carrier-protein] dehydratase: lpxC (KS4_02050).
4. But-2-enoyl-[acyl-carrier protein] <=> Butyryl-[acp]. Butyryl-[acp] + NAD+ <=> But-2-enoyl-[acyl-carrier protein] + NADH + H+ (R04429, EC 1.3.1.9). Catalysed by enoyl-[acyl-carrier protein] reductase I: fabI (KS4_24290). Alternatively: Butyryl-[acp] + NADP+ <=> But-2-enoyl-[acyl-carrier protein] + NADPH + H+ (R04430, EC 1.3.1.10). Catalysed by enoyl-[acyl-carrier protein] reductase I: fabI.
5. Butyryl-[acp] + Malonyl-[acyl-carrier protein] <=> 3-Oxohexanoyl-[acp]. Butyryl-[acp] + Malonyl-[acyl-carrier protein] <=> 3-Oxohexanoyl-[acp] + CO2 + Acyl-carrier protein (R04952, EC 2.3.1.179). Catalysed by 3-oxoacyl-[acyl-carrier-protein] synthase II: fabF_1, fabF_2, fabF_3, fabF_4.
6. 3-Oxohexanoyl-[acp] <=> (3R)-3-Hydroxyhexanoyl-[acyl-carrier protein]. (3R)-3-Hydroxyhexanoyl-[acyl-carrier protein] + NADP+ <=> 3-Oxohexanoyl-[acp] + NADPH + H+ (R04953, EC 1.1.1.100). Catalysed by 3-oxoacyl-[acyl-carrier protein] reductase: fabG.
7. (3R)-3-Hydroxyhexanoyl-[acyl-carrier protein] <=> trans-Hex-2-enoyl-[acp]. (3R)-3-Hydroxyhexanoyl-[acyl-carrier protein] <=> trans-Hex-2-enoyl-[acp] + H2O (R04954, EC 4.2.1.59). Catalysed by 3-hydroxyacyl-[acyl-carrier-protein] dehydratase: fabZ_1, fabZ_2, fabZ_3; UDP-3-O-[3-hydroxymyristoyl] N-acetylglucosamine deacetylase / 3-hydroxyacyl-[acyl-carrier-protein] dehydratase: lpxC.
8. trans-Hex-2-enoyl-[acp] <=> Hexanoyl-[acp]. Hexanoyl-[acp] + NAD+ <=> trans-Hex-2-enoyl-[acp] + NADH + H+ (R04955, EC 1.3.1.9). Catalysed by enoyl-[acyl-carrier protein] reductase I: fabI. Alternatively: Hexanoyl-[acp] + NADP+ <=> trans-Hex-2-enoyl-[acp] + NADPH + H+ (R04956, EC 1.3.1.10). Catalysed by enoyl-[acyl-carrier protein] reductase I: fabI.
9. Hexanoyl-[acp] + Malonyl-[acyl-carrier protein] <=> 3-Oxooctanoyl-[acp]. Hexanoyl-[acp] + Malonyl-[acyl-carrier protein] <=> 3-Oxooctanoyl-[acp] + CO2 + Acyl-carrier protein (R04957, EC 2.3.1.179). Catalysed by 3-oxoacyl-[acyl-carrier-protein] synthase II: fabF_1, fabF_2, fabF_3, fabF_4.
10. 3-Oxooctanoyl-[acp] <=> (3R)-3-Hydroxyoctanoyl-[acyl-carrier protein]. (3R)-3-Hydroxyoctanoyl-[acyl-carrier protein] + NADP+ <=> 3-Oxooctanoyl-[acp] + NADPH + H+ (R04536, EC 1.1.1.100). Catalysed by 3-oxoacyl-[acyl-carrier protein] reductase: fabG.
11. (3R)-3-Hydroxyoctanoyl-[acyl-carrier protein] <=> trans-Oct-2-enoyl-[acp]. (3R)-3-Hydroxyoctanoyl-[acyl-carrier protein] <=> trans-Oct-2-enoyl-[acp] + H2O (R04537, EC 4.2.1.59). Catalysed by 3-hydroxyacyl-[acyl-carrier-protein] dehydratase: fabZ_1, fabZ_2, fabZ_3; UDP-3-O-[3-hydroxymyristoyl] N-acetylglucosamine deacetylase / 3-hydroxyacyl-[acyl-carrier-protein] dehydratase: lpxC.
12. trans-Oct-2-enoyl-[acp] <=> Octanoyl-[acp]. Octanoyl-[acp] + NAD+ <=> trans-Oct-2-enoyl-[acp] + NADH + H+ (R04958, EC 1.3.1.9). Catalysed by enoyl-[acyl-carrier protein] reductase I: fabI. Alternatively: Octanoyl-[acp] + NADP+ <=> trans-Oct-2-enoyl-[acp] + NADPH + H+ (R04959, EC 1.3.1.10). Catalysed by enoyl-[acyl-carrier protein] reductase I: fabI.
13. Octanoyl-[acp] + Malonyl-[acyl-carrier protein] <=> 3-Oxodecanoyl-[acp]. Octanoyl-[acp] + Malonyl-[acyl-carrier protein] <=> 3-Oxodecanoyl-[acp] + CO2 + Acyl-carrier protein (R04960, EC 2.3.1.179). Catalysed by 3-oxoacyl-[acyl-carrier-protein] synthase II: fabF_1, fabF_2, fabF_3, fabF_4.
14. 3-Oxodecanoyl-[acp] <=> (3R)-3-Hydroxydecanoyl-[acyl-carrier protein]. (3R)-3-Hydroxydecanoyl-[acyl-carrier protein] + NADP+ <=> 3-Oxodecanoyl-[acp] + NADPH (R04534, EC 1.1.1.100). Catalysed by 3-oxoacyl-[acyl-carrier protein] reductase: fabG.
15. (3R)-3-Hydroxydecanoyl-[acyl-carrier protein] <=> trans-Dec-2-enoyl-[acp]. (3R)-3-Hydroxydecanoyl-[acyl-carrier protein] <=> trans-Dec-2-enoyl-[acp] + H2O (R04535, EC 4.2.1.59). Catalysed by 3-hydroxyacyl-[acyl-carrier-protein] dehydratase: fabZ_1, fabZ_2, fabZ_3; UDP-3-O-[3-hydroxymyristoyl] N-acetylglucosamine deacetylase / 3-hydroxyacyl-[acyl-carrier-protein] dehydratase: lpxC.
16. trans-Dec-2-enoyl-[acp] <=> Decanoyl-[acp]. Decanoyl-[acp] + NAD+ <=> trans-Dec-2-enoyl-[acp] + NADH + H+ (R04961, EC 1.3.1.9). Catalysed by enoyl-[acyl-carrier protein] reductase I: fabI. Alternatively: Decanoyl-[acp] + NADP+ <=> trans-Dec-2-enoyl-[acp] + NADPH + H+ (R04962, EC 1.3.1.10). Catalysed by enoyl-[acyl-carrier protein] reductase I: fabI.
17. Decanoyl-[acp] + Malonyl-[acyl-carrier protein] <=> 3-Oxododecanoyl-[acp]. Decanoyl-[acp] + Malonyl-[acyl-carrier protein] <=> 3-Oxododecanoyl-[acp] + CO2 + Acyl-carrier protein (R04963, EC 2.3.1.179). Catalysed by 3-oxoacyl-[acyl-carrier-protein] synthase II: fabF_1, fabF_2, fabF_3, fabF_4.
18. 3-Oxododecanoyl-[acp] <=> (3R)-3-Hydroxydodecanoyl-[acyl-carrier protein]. (3R)-3-Hydroxydodecanoyl-[acyl-carrier protein] + NADP+ <=> 3-Oxododecanoyl-[acp] + NADPH + H+ (R04964, EC 1.1.1.100). Catalysed by 3-oxoacyl-[acyl-carrier protein] reductase: fabG.
19. (3R)-3-Hydroxydodecanoyl-[acyl-carrier protein] <=> trans-Dodec-2-enoyl-[acp]. (3R)-3-Hydroxydodecanoyl-[acyl-carrier protein] <=> trans-Dodec-2-enoyl-[acp] + H2O (R04965, EC 4.2.1.59). Catalysed by 3-hydroxyacyl-[acyl-carrier-protein] dehydratase: fabZ_1, fabZ_2, fabZ_3; UDP-3-O-[3-hydroxymyristoyl] N-acetylglucosamine deacetylase / 3-hydroxyacyl-[acyl-carrier-protein] dehydratase: lpxC.
20. trans-Dodec-2-enoyl-[acp] <=> Dodecanoyl-[acyl-carrier protein]. Dodecanoyl-[acyl-carrier protein] + NAD+ <=> trans-Dodec-2-enoyl-[acp] + NADH + H+ (R04724, EC 1.3.1.9). Catalysed by enoyl-[acyl-carrier protein] reductase I: fabI. Alternatively: Dodecanoyl-[acyl-carrier protein] + NADP+ <=> trans-Dodec-2-enoyl-[acp] + NADPH + H+ (R04725, EC 1.3.1.10). Catalysed by enoyl-[acyl-carrier protein] reductase I: fabI.
21. Dodecanoyl-[acyl-carrier protein] + Malonyl-[acyl-carrier protein] <=> 3-Oxotetradecanoyl-[acp]. Dodecanoyl-[acyl-carrier protein] + Malonyl-[acyl-carrier protein] <=> 3-Oxotetradecanoyl-[acp] + CO2 + Acyl-carrier protein (R04726, EC 2.3.1.179). Catalysed by 3-oxoacyl-[acyl-carrier-protein] synthase II: fabF_1, fabF_2, fabF_3, fabF_4.
22. 3-Oxotetradecanoyl-[acp] <=> (3R)-3-Hydroxytetradecanoyl-[acyl-carrier protein]. (3R)-3-Hydroxytetradecanoyl-[acyl-carrier protein] + NADP+ <=> 3-Oxotetradecanoyl-[acp] + NADPH + H+ (R04566, EC 1.1.1.100). Catalysed by 3-oxoacyl-[acyl-carrier protein] reductase: fabG.
23. (3R)-3-Hydroxytetradecanoyl-[acyl-carrier protein] <=> trans-Tetradec-2-enoyl-[acp]. (3R)-3-Hydroxytetradecanoyl-[acyl-carrier protein] <=> trans-Tetradec-2-enoyl-[acp] + H2O (R04568, EC 4.2.1.59). Catalysed by 3-hydroxyacyl-[acyl-carrier-protein] dehydratase: fabZ_1, fabZ_2, fabZ_3; UDP-3-O-[3-hydroxymyristoyl] N-acetylglucosamine deacetylase / 3-hydroxyacyl-[acyl-carrier-protein] dehydratase: lpxC.
24. trans-Tetradec-2-enoyl-[acp] <=> Tetradecanoyl-[acp]. Tetradecanoyl-[acp] + NAD+ <=> trans-Tetradec-2-enoyl-[acp] + NADH + H+ (R04966, EC 1.3.1.9). Catalysed by enoyl-[acyl-carrier protein] reductase I: fabI. Alternatively: Tetradecanoyl-[acp] + NADP+ <=> trans-Tetradec-2-enoyl-[acp] + NADPH + H+ (R04967, EC 1.3.1.10). Catalysed by enoyl-[acyl-carrier protein] reductase I: fabI.
25. Tetradecanoyl-[acp] + Malonyl-[acyl-carrier protein] <=> 3-Oxohexadecanoyl-[acp]. Tetradecanoyl-[acp] + Malonyl-[acyl-carrier protein] <=> 3-Oxohexadecanoyl-[acp] + CO2 + Acyl-carrier protein (R04968, EC 2.3.1.179). Catalysed by 3-oxoacyl-[acyl-carrier-protein] synthase II: fabF_1, fabF_2, fabF_3, fabF_4.
26. 3-Oxohexadecanoyl-[acp] <=> (3R)-3-Hydroxypalmitoyl-[acyl-carrier protein]. (3R)-3-Hydroxypalmitoyl-[acyl-carrier protein] + NADP+ <=> 3-Oxohexadecanoyl-[acp] + NADPH + H+ (R04543, EC 1.1.1.100). Catalysed by 3-oxoacyl-[acyl-carrier protein] reductase: fabG.
27. (3R)-3-Hydroxypalmitoyl-[acyl-carrier protein] <=> trans-Hexadec-2-enoyl-[acp]. (3R)-3-Hydroxypalmitoyl-[acyl-carrier protein] <=> trans-Hexadec-2-enoyl-[acp] + H2O (R04544, EC 4.2.1.59). Catalysed by 3-hydroxyacyl-[acyl-carrier-protein] dehydratase: fabZ_1, fabZ_2, fabZ_3; UDP-3-O-[3-hydroxymyristoyl] N-acetylglucosamine deacetylase / 3-hydroxyacyl-[acyl-carrier-protein] dehydratase: lpxC.
28. trans-Hexadec-2-enoyl-[acp] <=> Hexadecanoyl-[acp]. Hexadecanoyl-[acp] + NAD+ <=> trans-Hexadec-2-enoyl-[acp] + NADH + H+ (R04969, EC 1.3.1.9). Catalysed by enoyl-[acyl-carrier protein] reductase I: fabI. Alternatively: Hexadecanoyl-[acp] + NADP+ <=> trans-Hexadec-2-enoyl-[acp] + NADPH + H+ (R04970, EC 1.3.1.10). Catalysed by enoyl-[acyl-carrier protein] reductase I: fabI.

## Citrate cycle (TCA cycle, Krebs cycle) (module M00009, complete in this genome)
1. Acetyl-CoA + Oxaloacetate <=> Citrate. Citrate + CoA <=> Acetyl-CoA + H2O + Oxaloacetate (R00351, EC 2.3.3.1). Catalysed by citrate synthase: gltA2 (KS4_08770).
2. Citrate <=> Isocitrate. Citrate <=> cis-Aconitate + H2O (R01325, EC 4.2.1.3). Catalysed by aconitate hydratase A / 2-methylisocitrate dehydratase: acn (KS4_27080). Then: Isocitrate <=> cis-Aconitate + H2O (R01900, EC 4.2.1.3). Catalysed by aconitate hydratase A / 2-methylisocitrate dehydratase: acn. Alternatively: Citrate <=> Isocitrate (R01324, EC 4.2.1.3). Catalysed by aconitate hydratase A / 2-methylisocitrate dehydratase: acn.
3. Isocitrate <=> 2-Oxoglutarate. Isocitrate + NADP+ <=> Oxalosuccinate + NADPH + H+ (R01899, EC 1.1.1.42). Catalysed by isocitrate dehydrogenase: icd (KS4_25610). Then: Oxalosuccinate <=> 2-Oxoglutarate + CO2 (R00268, EC 1.1.1.42). Catalysed by isocitrate dehydrogenase: icd. Alternatively: Isocitrate + NADP+ <=> 2-Oxoglutarate + CO2 + NADPH + H+ (R00267, EC 1.1.1.42). Catalysed by isocitrate dehydrogenase: icd. Alternatively: Isocitrate + NAD+ <=> 2-Oxoglutarate + CO2 + NADH + H+ (R00709, EC 1.1.1.41). Catalysed by isocitrate dehydrogenase (NAD+): hicd (KS4_22760).
4. 2-Oxoglutarate + Enzyme N6-(lipoyl)lysine => [Dihydrolipoyllysine-residue succinyltransferase] S-succinyldihydrolipoyllysine. 2-Oxoglutarate + Thiamin diphosphate <=> 3-Carboxy-1-hydroxypropyl-ThPP + CO2 (R00621, EC 1.2.4.2). Catalysed by 2-oxoglutarate dehydrogenase E1 component: sucA (KS4_29940). Then: 3-Carboxy-1-hydroxypropyl-ThPP + Enzyme N6-(lipoyl)lysine <=> [Dihydrolipoyllysine-residue succinyltransferase] S-succinyldihydrolipoyllysine + Thiamin diphosphate (R03316, EC 1.2.4.2). Catalysed by 2-oxoglutarate dehydrogenase E1 component: sucA. Alternatively: 2-Oxoglutarate + Enzyme N6-(lipoyl)lysine <=> [Dihydrolipoyllysine-residue succinyltransferase] S-succinyldihydrolipoyllysine + CO2 (R01700, EC 1.2.4.2). Catalysed by 2-oxoglutarate dehydrogenase E1 component: sucA.
5. [Dihydrolipoyllysine-residue succinyltransferase] S-succinyldihydrolipoyllysine => Succinyl-CoA + Enzyme N6-(dihydrolipoyl)lysine. Succinyl-CoA + Enzyme N6-(dihydrolipoyl)lysine <=> CoA + [Dihydrolipoyllysine-residue succinyltransferase] S-succinyldihydrolipoyllysine (R02570, EC 2.3.1.61). Catalysed by 2-oxoglutarate dehydrogenase E2 component (dihydrolipoamide succinyltransferase): sucB (KS4_29930).
6. Enzyme N6-(dihydrolipoyl)lysine <=> Enzyme N6-(lipoyl)lysine. Enzyme N6-(dihydrolipoyl)lysine + NAD+ <=> Enzyme N6-(lipoyl)lysine + NADH + H+ (R07618, EC 1.8.1.4). Catalysed by dihydrolipoyl dehydrogenase: lpd_1 (KS4_29920), lpd_2 (KS4_36940).
* Alternative to steps 4-5: 2-Oxoglutarate <=> Succinyl-CoA. 2 Reduced ferredoxin + Succinyl-CoA + CO2 + 2 H+ <=> 2 Oxidized ferredoxin + 2-Oxoglutarate + CoA (R01197, EC 1.2.7.11, 1.2.7.3). Catalysed by 2-oxoglutarate/2-oxoacid ferredoxin oxidoreductase subunit alpha: korA (KS4_21480); 2-oxoglutarate/2-oxoacid ferredoxin oxidoreductase subunit beta: korB (KS4_21470).
7. Succinyl-CoA <=> Succinate. ATP + Succinate + CoA <=> ADP + Orthophosphate + Succinyl-CoA (R00405, EC 6.2.1.5). Catalysed by succinyl-CoA synthetase alpha subunit: sucD_1 (KS4_15180); succinyl-CoA synthetase beta subunit: sucC (KS4_17760).
8. Succinate <=> Fumarate. Quinone + Succinate <=> Hydroquinone + Fumarate (R02164, EC 1.3.5.1). Catalysed by succinate dehydrogenase flavoprotein subunit: frdA (KS4_22920); succinate dehydrogenase iron-sulfur subunit: frdB (KS4_22930); succinate dehydrogenase cytochrome b subunit: sdhC (KS4_22910).
9. Fumarate <=> (S)-Malate. (S)-Malate <=> Fumarate + H2O (R01082, EC 4.2.1.2). Catalysed by fumarate hydratase, class II: fumC (KS4_22210).
10. (S)-Malate <=> Oxaloacetate. (S)-Malate + NAD+ <=> Oxaloacetate + NADH + H+ (R00342, EC 1.1.1.37). Catalysed by malate dehydrogenase: mdh (KS4_29280).

## Pentose phosphate pathway (Pentose phosphate cycle) (module M00004, complete in this genome)
1. beta-D-Glucose 6-phosphate <=> D-Glucono-1,5-lactone 6-phosphate. beta-D-Glucose 6-phosphate + NADP+ <=> D-Glucono-1,5-lactone 6-phosphate + NADPH + H+ (R02736, EC 1.1.1.363, 1.1.1.49). Catalysed by glucose-6-phosphate 1-dehydrogenase: zwf (KS4_22170). Alternatively: beta-D-Glucose 6-phosphate + NAD+ <=> D-Glucono-1,5-lactone 6-phosphate + NADH + H+ (R10907, EC 1.1.1.363). Catalysed by glucose-6-phosphate 1-dehydrogenase: zwf.
2. D-Glucono-1,5-lactone 6-phosphate <=> 6-Phospho-D-gluconate. D-Glucono-1,5-lactone 6-phosphate + H2O <=> 6-Phospho-D-gluconate (R02035, EC 3.1.1.31). Catalysed by 6-phosphogluconolactonase: pgl (KS4_22160).
3. 6-Phospho-D-gluconate <=> D-Ribulose 5-phosphate. 6-Phospho-D-gluconate + NADP+ <=> D-Ribulose 5-phosphate + CO2 + NADPH + H+ (R01528, EC 1.1.1.44). Catalysed by 6-phosphogluconate dehydrogenase: gndA (KS4_06460). Alternatively: 6-Phospho-D-gluconate + NAD+ <=> D-Ribulose 5-phosphate + CO2 + NADH + H+ (R10221, EC 1.1.1.343). Catalysed by 6-phosphogluconate dehydrogenase: gndA.
4. D-Ribulose 5-phosphate <=> D-Xylulose 5-phosphate (R01529, EC 5.1.3.1). Catalysed by ribulose-phosphate 3-epimerase: rpe (KS4_33010).
5. From the product of step 3: D-Ribulose 5-phosphate <=> D-Ribose 5-phosphate. D-Ribose 5-phosphate <=> D-Ribulose 5-phosphate (R01056, EC 5.3.1.6). Catalysed by ribose 5-phosphate isomerase B: ywlF_1 (KS4_13660), ywlF_2 (KS4_29270).
6. D-Ribose 5-phosphate + D-Xylulose 5-phosphate <=> Sedoheptulose 7-phosphate + D-Glyceraldehyde 3-phosphate. Sedoheptulose 7-phosphate + D-Glyceraldehyde 3-phosphate <=> D-Ribose 5-phosphate + D-Xylulose 5-phosphate (R01641, EC 2.2.1.1). Catalysed by transketolase: tktA (KS4_15600).
7. Sedoheptulose 7-phosphate + D-Glyceraldehyde 3-phosphate <=> D-Erythrose 4-phosphate + D-Fructose 6-phosphate (R08575, EC 2.2.1.2). Catalysed by transaldolase: tal (KS4_13820).
8. D-Erythrose 4-phosphate + D-Xylulose 5-phosphate <=> D-Fructose 6-phosphate + D-Glyceraldehyde 3-phosphate. D-Fructose 6-phosphate + D-Glyceraldehyde 3-phosphate <=> D-Erythrose 4-phosphate + D-Xylulose 5-phosphate (R01067, EC 2.2.1.1). Catalysed by transketolase: tktA.
9. D-Fructose 6-phosphate <=> alpha-D-Glucose 6-phosphate. alpha-D-Glucose 6-phosphate <=> D-Fructose 6-phosphate (R13199, EC 5.3.1.9). Catalysed by glucose-6-phosphate isomerase: pgi (KS4_14970).
10. alpha-D-Glucose 6-phosphate <=> beta-D-Glucose 6-phosphate (R02739, EC 5.1.3.15, 5.3.1.9). Catalysed by glucose-6-phosphate 1-epimerase: yeaD (KS4_33820); glucose-6-phosphate isomerase: pgi.

## Valine/isoleucine biosynthesis, pyruvate => valine / 2-oxobutanoate => isoleucine (module M00019, complete in this genome)
1. Pyruvate <=> (S)-2-Acetolactate. (S)-2-Acetolactate + CO2 <=> 2 Pyruvate (R00226, EC 2.2.1.6). Catalysed by acetolactate synthase I/II/III large subunit: ilvB (KS4_06290); acetolactate synthase I/III small subunit: ilvH (KS4_24530).
2. (S)-2-Acetolactate <=> 3-Hydroxy-3-methyl-2-oxobutanoic acid (R05071, EC 1.1.1.86). Catalysed by ketol-acid reductoisomerase: ilvC (KS4_22150).
3. 3-Hydroxy-3-methyl-2-oxobutanoic acid => (R)-2,3-Dihydroxy-3-methylbutanoate. (R)-2,3-Dihydroxy-3-methylbutanoate + NADP+ <=> 3-Hydroxy-3-methyl-2-oxobutanoic acid + NADPH + H+ (R04440, EC 1.1.1.86). Catalysed by ketol-acid reductoisomerase: ilvC.
* Alternative to steps 2-3: (S)-2-Acetolactate => (R)-2,3-Dihydroxy-3-methylbutanoate. (R)-2,3-Dihydroxy-3-methylbutanoate + NADP+ <=> (S)-2-Acetolactate + NADPH + H+ (R04439, EC 1.1.1.86). Catalysed by ketol-acid reductoisomerase: ilvC.
4. (R)-2,3-Dihydroxy-3-methylbutanoate <=> 3-Methyl-2-oxobutanoic acid. (R)-2,3-Dihydroxy-3-methylbutanoate <=> 3-Methyl-2-oxobutanoic acid + H2O (R04441, EC 4.2.1.9). Catalysed by dihydroxy-acid dehydratase: ilvD (KS4_20580).
5. 3-Methyl-2-oxobutanoic acid <=> L-Valine. L-Valine + 2-Oxoglutarate <=> 3-Methyl-2-oxobutanoic acid + L-Glutamate (R01214, EC 2.6.1.42). Catalysed by branched-chain amino acid aminotransferase: ilvE_1 (KS4_21070), ilvE_2 (KS4_30430).
6. New starting compound: 2-Oxobutanoate <=> (S)-2-Aceto-2-hydroxybutanoate. Pyruvate + 2-Oxobutanoate <=> (S)-2-Aceto-2-hydroxybutanoate + CO2 (R08648, EC 2.2.1.6). Catalysed by acetolactate synthase I/II/III large subunit: ilvB; acetolactate synthase I/III small subunit: ilvH.
7. (S)-2-Aceto-2-hydroxybutanoate <=> (R)-3-Hydroxy-3-methyl-2-oxopentanoate (R05069, EC 1.1.1.86). Catalysed by ketol-acid reductoisomerase: ilvC.
8. (R)-3-Hydroxy-3-methyl-2-oxopentanoate => (R)-2,3-Dihydroxy-3-methylpentanoate. (R)-2,3-Dihydroxy-3-methylpentanoate + NADP+ <=> (R)-3-Hydroxy-3-methyl-2-oxopentanoate + NADPH + H+ (R05068, EC 1.1.1.86). Catalysed by ketol-acid reductoisomerase: ilvC.
9. (R)-2,3-Dihydroxy-3-methylpentanoate <=> (S)-3-Methyl-2-oxopentanoic acid. (R)-2,3-Dihydroxy-3-methylpentanoate <=> (S)-3-Methyl-2-oxopentanoic acid + H2O (R05070, EC 4.2.1.9). Catalysed by dihydroxy-acid dehydratase: ilvD.
10. (S)-3-Methyl-2-oxopentanoic acid <=> L-Isoleucine. L-Isoleucine + 2-Oxoglutarate <=> (S)-3-Methyl-2-oxopentanoic acid + L-Glutamate (R02199, EC 2.6.1.42). Catalysed by branched-chain amino acid aminotransferase: ilvE_1, ilvE_2.

## Glycolysis (Embden-Meyerhof pathway), glucose => pyruvate (module M00001, complete in this genome)
1. alpha-D-Glucose <=> alpha-D-Glucose 6-phosphate. ATP + alpha-D-Glucose <=> ADP + alpha-D-Glucose 6-phosphate (R01786, EC 2.7.1.2). Catalysed by glucokinase: glkA (KS4_15130), nagK (KS4_19530).
2. alpha-D-Glucose 6-phosphate <=> D-Fructose 6-phosphate. Reaction R13199 (pgi), as in step 9 of module M00004.
3. D-Fructose 6-phosphate <=> D-Fructose 1,6-bisphosphate. ATP + D-Fructose 6-phosphate <=> ADP + D-Fructose 1,6-bisphosphate (R00756, EC 2.7.1.11). Catalysed by 6-phosphofructokinase 1: pfp_2 (KS4_37030); ATP-dependent phosphofructokinase / diphosphate-dependent phosphofructokinase: pfp_1 (KS4_03070), pfkA1 (KS4_33750).
4. D-Fructose 1,6-bisphosphate <=> Glycerone phosphate + D-Glyceraldehyde 3-phosphate (R01068, EC 4.1.2.13). Catalysed by fructose-bisphosphate aldolase, class II: fba (KS4_22590); fructose-bisphosphate aldolase, class I: fbaB (KS4_34520).
5. Glycerone phosphate <=> D-Glyceraldehyde 3-phosphate. D-Glyceraldehyde 3-phosphate <=> Glycerone phosphate (R01015, EC 5.3.1.1). Catalysed by triosephosphate isomerase (TIM): KS4_32580.
6. D-Glyceraldehyde 3-phosphate <=> 3-Phospho-D-glyceroyl phosphate. D-Glyceraldehyde 3-phosphate + Orthophosphate + NAD+ <=> 3-Phospho-D-glyceroyl phosphate + NADH + H+ (R01061, EC 1.2.1.12). Catalysed by glyceraldehyde 3-phosphate dehydrogenase (phosphorylating): gapA (KS4_21240).
7. 3-Phospho-D-glyceroyl phosphate <=> 3-Phospho-D-glycerate. ATP + 3-Phospho-D-glycerate <=> ADP + 3-Phospho-D-glyceroyl phosphate (R01512, EC 2.7.2.3). Catalysed by phosphoglycerate kinase: pgk (KS4_33070).
8. 3-Phospho-D-glycerate <=> 2-Phospho-D-glycerate. 2-Phospho-D-glycerate <=> 3-Phospho-D-glycerate (R01518, EC 5.4.2.11, 5.4.2.12). Catalysed by 2,3-bisphosphoglycerate-independent phosphoglycerate mutase: gpmI (KS4_29650); 2,3-bisphosphoglycerate-dependent phosphoglycerate mutase: pspB (KS4_21930); 2,3-bisphosphoglycerate-independent phosphoglycerate mutase: KS4_25410.
9. 2-Phospho-D-glycerate <=> Phosphoenolpyruvate. 2-Phospho-D-glycerate <=> Phosphoenolpyruvate + H2O (R00658, EC 4.2.1.11). Catalysed by enolase 1/2/3: eno_1 (KS4_19360), eno_2 (KS4_29180).
10. Phosphoenolpyruvate <=> Pyruvate. ATP + Pyruvate <=> ADP + Phosphoenolpyruvate (R00200, EC 2.7.1.40). Catalysed by pyruvate kinase: pyk (KS4_00560).

## Lysine biosynthesis, DAP aminotransferase pathway, aspartate => lysine (module M00527, complete in this genome)
1. L-Aspartate <=> 4-Phospho-L-aspartate. ATP + L-Aspartate <=> ADP + 4-Phospho-L-aspartate (R00480, EC 2.7.2.4). Catalysed by aspartate kinase: yclM (KS4_24710).
2. 4-Phospho-L-aspartate <=> L-Aspartate 4-semialdehyde. L-Aspartate 4-semialdehyde + Orthophosphate + NADP+ <=> 4-Phospho-L-aspartate + NADPH + H+ (R02291, EC 1.2.1.11). Catalysed by aspartate-semialdehyde dehydrogenase: asd2 (KS4_11460).
3. L-Aspartate 4-semialdehyde <=> (2S,4S)-4-Hydroxy-2,3,4,5-tetrahydrodipicolinate. L-Aspartate 4-semialdehyde + Pyruvate <=> (2S,4S)-4-Hydroxy-2,3,4,5-tetrahydrodipicolinate + H2O (R10147, EC 4.3.3.7). Catalysed by 4-hydroxy-tetrahydrodipicolinate synthase: dapA_2 (KS4_05800).
4. (2S,4S)-4-Hydroxy-2,3,4,5-tetrahydrodipicolinate <=> 2,3,4,5-Tetrahydrodipicolinate. 2,3,4,5-Tetrahydrodipicolinate + NAD+ + H2O <=> (2S,4S)-4-Hydroxy-2,3,4,5-tetrahydrodipicolinate + NADH + H+ (R04198, EC 1.17.1.8). Catalysed by 4-hydroxy-tetrahydrodipicolinate reductase: dapB (KS4_04390). Alternatively: 2,3,4,5-Tetrahydrodipicolinate + NADP+ + H2O <=> (2S,4S)-4-Hydroxy-2,3,4,5-tetrahydrodipicolinate + NADPH + H+ (R04199, EC 1.17.1.8). Catalysed by 4-hydroxy-tetrahydrodipicolinate reductase: dapB.
5. 2,3,4,5-Tetrahydrodipicolinate <=> LL-2,6-Diaminoheptanedioate. LL-2,6-Diaminoheptanedioate + 2-Oxoglutarate <=> 2,3,4,5-Tetrahydrodipicolinate + L-Glutamate + H2O (R07613, EC 2.6.1.83). Catalysed by LL-diaminopimelate aminotransferase: dapL (KS4_18940).
6. LL-2,6-Diaminoheptanedioate <=> meso-2,6-Diaminoheptanedioate (R02735, EC 5.1.1.7). Catalysed by diaminopimelate epimerase: dapF (KS4_22840).
7. meso-2,6-Diaminoheptanedioate <=> L-Lysine. meso-2,6-Diaminoheptanedioate <=> L-Lysine + CO2 (R00451, EC 4.1.1.20). Catalysed by diaminopimelate decarboxylase: lysA (KS4_30880).

## Riboflavin biosynthesis, plants and bacteria, GTP => riboflavin/FMN/FAD (module M00125, complete in this genome)
1. GTP <=> 2,5-Diamino-6-(5-phospho-D-ribosylamino)pyrimidin-4(3H)-one. GTP + 4 H2O <=> Formate + 2,5-Diamino-6-(5-phospho-D-ribosylamino)pyrimidin-4(3H)-one + 2 Orthophosphate (R00425, EC 3.5.4.25). Catalysed by 3,4-dihydroxy 2-butanone 4-phosphate synthase / GTP cyclohydrolase II: ribBA (KS4_03420).
2. 2,5-Diamino-6-(5-phospho-D-ribosylamino)pyrimidin-4(3H)-one <=> 5-Amino-6-(5'-phosphoribosylamino)uracil. 2,5-Diamino-6-(5-phospho-D-ribosylamino)pyrimidin-4(3H)-one + H2O <=> 5-Amino-6-(5'-phosphoribosylamino)uracil + Ammonia (R03459, EC 3.5.4.26). Catalysed by diaminohydroxyphosphoribosylaminopyrimidine deaminase / 5-amino-6-(5-phosphoribosylamino)uracil reductase: ribD (KS4_35580).
3. 5-Amino-6-(5'-phosphoribosylamino)uracil <=> 5-Amino-6-(5'-phospho-D-ribitylamino)uracil. 5-Amino-6-(5'-phospho-D-ribitylamino)uracil + NADP+ <=> 5-Amino-6-(5'-phosphoribosylamino)uracil + NADPH + H+ (R03458, EC 1.1.1.193). Catalysed by diaminohydroxyphosphoribosylaminopyrimidine deaminase / 5-amino-6-(5-phosphoribosylamino)uracil reductase: ribD.
4. 5-Amino-6-(5'-phospho-D-ribitylamino)uracil <=> 5-Amino-6-(1-D-ribitylamino)uracil. Reaction R07280. No gene is listed for this step.
5. New starting compound: D-Ribulose 5-phosphate <=> L-3,4-Dihydroxybutan-2-one 4-phosphate. D-Ribulose 5-phosphate <=> L-3,4-Dihydroxybutan-2-one 4-phosphate + Formate (R07281, EC 4.1.99.12). Catalysed by 3,4-dihydroxy 2-butanone 4-phosphate synthase / GTP cyclohydrolase II: ribBA.
6. 5-Amino-6-(1-D-ribitylamino)uracil + L-3,4-Dihydroxybutan-2-one 4-phosphate <=> 6,7-Dimethyl-8-(D-ribityl)lumazine. 5-Amino-6-(1-D-ribitylamino)uracil + L-3,4-Dihydroxybutan-2-one 4-phosphate <=> 6,7-Dimethyl-8-(D-ribityl)lumazine + 2 H2O + Orthophosphate (R04457, EC 2.5.1.78). Catalysed by 6,7-dimethyl-8-ribityllumazine synthase: ribH (KS4_03030).
7. 6,7-Dimethyl-8-(D-ribityl)lumazine <=> Riboflavin. 2 6,7-Dimethyl-8-(D-ribityl)lumazine <=> Riboflavin + 5-Amino-6-(1-D-ribitylamino)uracil (R00066, EC 2.5.1.9). Catalysed by riboflavin synthase: ribE (KS4_16620).
8. Riboflavin <=> FMN. ATP + Riboflavin <=> ADP + FMN (R00549, EC 2.7.1.26). Catalysed by riboflavin kinase / FMN adenylyltransferase: ribF (KS4_19300).
9. FMN <=> FAD. ATP + FMN <=> Diphosphate + FAD (R00161, EC 2.7.7.2). Catalysed by riboflavin kinase / FMN adenylyltransferase: ribF.

## Siroheme biosynthesis, glutamyl-tRNA => siroheme (module M00846, complete in this genome)
1. L-Glutamyl-tRNA(Glu) <=> (S)-4-Amino-5-oxopentanoate. L-Glutamyl-tRNA(Glu) + NADPH + H+ <=> (S)-4-Amino-5-oxopentanoate + tRNA(Glu) + NADP+ (R04109, EC 1.2.1.70). Catalysed by glutamyl-tRNA reductase: hemA (KS4_17580).
2. (S)-4-Amino-5-oxopentanoate <=> 5-Aminolevulinate. 5-Aminolevulinate <=> (S)-4-Amino-5-oxopentanoate (R02272, EC 5.4.3.8). Catalysed by glutamate-1-semialdehyde 2,1-aminomutase: hemL (KS4_05610).
3. 5-Aminolevulinate <=> Porphobilinogen. 2 5-Aminolevulinate <=> Porphobilinogen + 2 H2O (R00036, EC 4.2.1.24). Catalysed by porphobilinogen synthase: hemB (KS4_28290).
4. Porphobilinogen <=> Hydroxymethylbilane. 4 Porphobilinogen + H2O <=> Hydroxymethylbilane + 4 Ammonia (R00084, EC 2.5.1.61). Catalysed by hydroxymethylbilane synthase: hemC (KS4_32490).
5. Hydroxymethylbilane <=> Uroporphyrinogen III. Hydroxymethylbilane <=> Uroporphyrinogen III + H2O (R03165, EC 4.2.1.75). Catalysed by uroporphyrinogen III methyltransferase / synthase: nasF (KS4_18500).
6. Uroporphyrinogen III <=> Precorrin 2. 2 S-Adenosyl-L-methionine + Uroporphyrinogen III <=> 2 S-Adenosyl-L-homocysteine + Precorrin 2 (R03194, EC 2.1.1.107). Catalysed by uroporphyrinogen III methyltransferase / synthase: nasF.
7. Precorrin 2 <=> Sirohydrochlorin. Precorrin 2 + NAD+ <=> Sirohydrochlorin + NADH + H+ (R03947, EC 1.3.1.76). Catalysed by precorrin-2 dehydrogenase: sirC (KS4_17600).
8. Sirohydrochlorin <=> Siroheme. Siroheme + 2 H+ <=> Fe2+ + Sirohydrochlorin (R02864, EC 4.99.1.4). Catalysed by sirohydrochlorin ferrochelatase: cbiX_2 (KS4_35200).

## PreQ1 biosynthesis, GTP => 7-Aminomethyl-7-deazaguanine (module M00988, complete in this genome)
1. GTP <=> Formamidopyrimidine nucleoside triphosphate. GTP + H2O <=> Formamidopyrimidine nucleoside triphosphate (R00428, EC 3.5.4.16). Catalysed by GTP cyclohydrolase IA: folE (KS4_33410); GTP cyclohydrolase IB: folE2 (KS4_15840).
2. Formamidopyrimidine nucleoside triphosphate <=> 2,5-Diaminopyrimidine nucleoside triphosphate. Formamidopyrimidine nucleoside triphosphate + H2O <=> 2,5-Diaminopyrimidine nucleoside triphosphate + Formate (R05046, EC 3.5.4.16). Catalysed by GTP cyclohydrolase IA: folE; GTP cyclohydrolase IB: folE2.
3. 2,5-Diaminopyrimidine nucleoside triphosphate <=> 2,5-Diamino-6-(5'-triphosphoryl-3',4'-trihydroxy-2'-oxopentyl)-amino-4-oxopyrimidine (R05048, EC 3.5.4.16). Catalysed by GTP cyclohydrolase IA: folE; GTP cyclohydrolase IB: folE2.
4. 2,5-Diamino-6-(5'-triphosphoryl-3',4'-trihydroxy-2'-oxopentyl)-amino-4-oxopyrimidine <=> 7,8-Dihydroneopterin 3'-triphosphate. 7,8-Dihydroneopterin 3'-triphosphate + H2O <=> 2,5-Diamino-6-(5'-triphosphoryl-3',4'-trihydroxy-2'-oxopentyl)-amino-4-oxopyrimidine (R04639, EC 3.5.4.16). Catalysed by GTP cyclohydrolase IA: folE; GTP cyclohydrolase IB: folE2.
5. 7,8-Dihydroneopterin 3'-triphosphate <=> 6-Carboxy-5,6,7,8-tetrahydropterin. 7,8-Dihydroneopterin 3'-triphosphate + H2O <=> 6-Carboxy-5,6,7,8-tetrahydropterin + Acetaldehyde + Triphosphate (R09959, EC 4.1.2.50). Catalysed by 6-pyruvoyltetrahydropterin/6-carboxytetrahydropterin synthase: KS4_35180.
6. 6-Carboxy-5,6,7,8-tetrahydropterin <=> 7-Carboxy-7-carbaguanine. 6-Carboxy-5,6,7,8-tetrahydropterin <=> 7-Carboxy-7-carbaguanine + Ammonia (R10002, EC 4.3.99.3). Catalysed by 7-carboxy-7-deazaguanine synthase: queE (KS4_17650).
7. 7-Carboxy-7-carbaguanine <=> 7-Cyano-7-carbaguanine. 2 ATP + Ammonia + 7-Carboxy-7-carbaguanine <=> 2 AMP + 2 Diphosphate + 7-Cyano-7-carbaguanine (R09978, EC 6.3.4.20). Catalysed by 7-cyano-7-deazaguanine synthase: queC_1 (KS4_03690), queC_2 (KS4_35430).
8. 7-Cyano-7-carbaguanine <=> 7-Aminomethyl-7-carbaguanine. 7-Aminomethyl-7-carbaguanine + 2 NADP+ <=> 7-Cyano-7-carbaguanine + 2 NADPH + 2 H+ (R07605, EC 1.7.1.13). Catalysed by 7-cyano-7-deazaguanine reductase: queF (KS4_15170).

## Shikimate pathway, phosphoenolpyruvate + erythrose-4P => chorismate (module M00022, complete in this genome)
1. Phosphoenolpyruvate + D-Erythrose 4-phosphate <=> 2-Dehydro-3-deoxy-D-arabino-heptonate 7-phosphate. Phosphoenolpyruvate + D-Erythrose 4-phosphate + H2O <=> 2-Dehydro-3-deoxy-D-arabino-heptonate 7-phosphate + Orthophosphate (R01826, EC 2.5.1.54). Catalysed by 3-deoxy-7-phosphoheptulonate synthase: aroF_2 (KS4_34180); 3-deoxy-7-phosphoheptulonate synthase: aroF_1 (KS4_24770).
2. 2-Dehydro-3-deoxy-D-arabino-heptonate 7-phosphate <=> 3-Dehydroquinate. 2-Dehydro-3-deoxy-D-arabino-heptonate 7-phosphate <=> 3-Dehydroquinate + Orthophosphate (R03083, EC 4.2.3.4). Catalysed by 3-dehydroquinate synthase: aroB (KS4_27290).
